Aminoacyl-tRNA biosynthesis - Alcaligenes sp. SDU_A2
KEGG pathway alcs00970
Organism: Alcaligenes sp. SDU_A2 (Prokaryotes > Bacteria > Betaproteobacteria > Alcaligenes)
Derived from the reference map by orthology, which does not show that the pathway is active here.
Only part of this genome's gene assignments is listed here.
Class: Genetic Information Processing > Translation

## Reactions
L-Tyrosine => L-Tyrosyl-tRNA(Tyr). ATP + L-Tyrosine + tRNA(Tyr) <=> AMP + Diphosphate + L-Tyrosyl-tRNA(Tyr) (R02918, EC 6.1.1.1). Catalysed by tyrosyl-tRNA synthetase: tyrS (AADW57_03810).
L-Asparaginyl-tRNA(Asn) => L-Aspartyl-tRNA(Asn). L-Asparaginyl-tRNA(Asn) + L-Glutamate + Orthophosphate + ADP <=> L-Aspartyl-tRNA(Asn) + L-Glutamine + ATP + H2O (R04212, EC 6.3.5.6). Catalysed by aspartyl-tRNA(Asn)/glutamyl-tRNA(Gln) amidotransferase subunit B: gatB (AADW57_15455).
Glutaminyl-tRNA => L-Glutamyl-tRNA(Gln). Glutaminyl-tRNA + L-Glutamate + Orthophosphate + ADP <=> L-Glutamyl-tRNA(Gln) + L-Glutamine + ATP + H2O (R03905, EC 6.3.5.7). Catalysed by aspartyl-tRNA(Asn)/glutamyl-tRNA(Gln) amidotransferase subunit B: gatB.
Glycine => Glycyl-tRNA(Gly). ATP + Glycine + tRNA(Gly) <=> AMP + Diphosphate + Glycyl-tRNA(Gly) (R03654, EC 6.1.1.14). Catalysed by glycyl-tRNA synthetase alpha chain: glyQ (AADW57_13900).
L-Lysine => L-Lysyl-tRNA. ATP + L-Lysine + tRNA(Lys) <=> AMP + Diphosphate + L-Lysyl-tRNA (R03658, EC 6.1.1.6). Catalysed by lysyl-tRNA synthetase, class II: lysS (AADW57_10165).
L-Glutamate => L-Glutamyl-tRNA(Glu). tRNA(Glu) + L-Glutamate + ATP <=> L-Glutamyl-tRNA(Glu) + Diphosphate + AMP (R05578, EC 6.1.1.17). Catalysed by glutamyl-tRNA synthetase: gltX (AADW57_03705).
